Phenylalanine metabolism in Intestinibacter nov ERR2221096
Subsystem of AGORA2 Intestinibacter nov ERR2221096, a genome-scale metabolic model of Intestinibacter nov ERR2221096, version 2.01. It holds 11 reactions and 11 genes.
Reactions are grouped by the subsystem they have in other AGORA2 strains.

1. 3-deoxy-D-arabino-heptulosonate 7-phosphate synthetase (DDPA), EC 4.1.2.15
   D-Erythrose 4-phosphate + H2O + Phosphoenolpyruvate => 2-Dehydro-3-deoxy-D-arabino-heptonate 7-phosphate + phosphate  (cytoplasm)
   Genes: (ERR2221096.contigs.RAST.CDS.123 or ERR2221096.contigs.RAST.CDS.2848) and unknown genes

2. 3-dehydroquinate synthase (DHQS), EC 4.2.3.4
   2-Dehydro-3-deoxy-D-arabino-heptonate 7-phosphate => 3-Dehydroquinate + phosphate  (cytoplasm)
   Genes: ERR2221096.contigs.RAST.CDS.565

3. 3-dehydroquinate dehydratase, irreversible (DHQTi), EC 4.2.1.10
   3-Dehydroquinate => 3-Dehydroshikimate + H2O  (cytoplasm)
   Genes: ERR2221096.contigs.RAST.CDS.2113

4. shikimate dehydrogenase (SHK3Dr), EC 1.1.1.25
   3-Dehydroshikimate + H+ + NADPH <=> NADP+ + Shikimate  (cytoplasm)
   Genes: ERR2221096.contigs.RAST.CDS.2119

5. shikimate kinase (SHKK), EC 2.7.1.71
   ATP + Shikimate => ADP + H+ + Shikimate 5-phosphate  (cytoplasm)
   Genes: ERR2221096.contigs.RAST.CDS.2114

6. 3-phosphoshikimate 1-carboxyvinyltransferase (PSCVT), EC 2.5.1.19
   Phosphoenolpyruvate + Shikimate 5-phosphate <=> 5-O-(1-Carboxyvinyl)-3-phosphoshikimate + phosphate  (cytoplasm)
   Genes: ERR2221096.contigs.RAST.CDS.566

7. chorismate synthase (CHORS), EC 4.2.3.5
   5-O-(1-Carboxyvinyl)-3-phosphoshikimate => chorismate + phosphate  (cytoplasm)
   Genes: ERR2221096.contigs.RAST.CDS.564

8. chorismate mutase (CHORM), EC 5.4.99.5
   chorismate => Prephenate  (cytoplasm)
   Genes: ERR2221096.contigs.RAST.CDS.1069

9. L-arogenate:2-oxoglutarate aminotransferase (LARGNAT), EC 2.6.1.57
   L-Arogenate + Oxaloacetate <=> L-aspartate + Prephenate  (cytoplasm)
   Genes: ERR2221096.contigs.RAST.CDS.2284

10. prephenate dehydratase (PPNDH), EC 4.2.1.51
   H+ + Prephenate => CO2 + H2O + keto-phenylpyruvate  (cytoplasm)
   Genes: ERR2221096.contigs.RAST.CDS.2849

11. Phenylalanine Transaminase (PHETA1), EC 2.6.1.1, 2.6.1.42, 2.6.1.5, 2.6.1.57, 2.6.1.58, 2.6.1.9
   2-Oxoglutarate + L-phenylalanine <=> L-glutamate + keto-phenylpyruvate  (cytoplasm)
   Genes: ERR2221096.contigs.RAST.CDS.2284